One subsystem of 1895719.0 (lanl/friendlyNets), a genome-scale metabolic model of Bacteroidales bacterium 45-6: 9 reactions and 20 genes.
The model file names no subsystems; reactions are grouped by the subsystem or pathway that their identifiers have in BiGG, VMH, KEGG or MetaCyc, so a group may be only a fragment of its pathway.

- Trehalose 6-phosphate + H2O → TRHL + Phosphate in the cytosol. Trehalose-6-phosphate phosphohydrolase (EC 3.1.3.12), encoded by OJU54575.1.
- H2O + TRHL ⇌ 2 D-Glucose in the cytosol. alpha,alpha-Trehalose glucohydrolase (EC 3.2.1.28), encoded by OJU52018.1.
- Maltose + Maltotetraose ⇌ D-Glucose + Maltopentaose in the cytosol. Amylomaltase (maltotetraose) (EC 2.4.1.25, 2.4.1.8, 3.2.1.20), encoded by OJU53854.1.
- Maltose + Maltopentaose ⇌ Maltohexaose + D-Glucose in the cytosol. Amylomaltase (maltopentaose) (EC 2.4.1.25, 2.4.1.8, 3.2.1.20), encoded by OJU53854.1.
- Maltose + Amylotriose ⇌ D-Glucose + Maltotetraose in the cytosol. Amylomaltase (maltotriose) (EC 2.4.1.25, 2.4.1.8, 3.2.1.20), encoded by OJU53854.1.
- H2O + Amylotriose ⇌ D-Glucose + Maltose in the cytosol. Maltodextrin glucosidase (maltotriose) (EC 2.4.1.8, 3.2.1.20), encoded by OJU50624.1 or OJU54325.1.
- Maltose + H2O → 2 D-Glucose in the cytosol. maltose glucohydrolase (EC 3.2.1.20), encoded by OJU50624.1 or OJU54325.1 or OJU52893.1 or OJU53506.1 or OJU42603.1 or OJU47815.1 or OJU53935.1.
- beta-D-Glucose 1-phosphate ⇌ beta-D-Glucose 6-phosphate in the cytosol. beta-D-Glucose 1-phosphate 1,6-phosphomutase (EC 5.4.2.6), encoded by OJU53160.1.
- CELB + H2O → 2 D-Glucose in the cytosol. cellobiose glucohydrolase (EC 3.2.1.21, 3.2.1.74), encoded by OJU53939.1 or OJU50077.1 or OJU54120.1 or OJU53504.1 or OJU52016.1 or OJU51424.1 or OJU52017.1 or OJU41634.1 or OJU51421.1.

Genes: OJU50624.1, OJU54325.1, OJU52893.1, OJU53506.1, OJU42603.1, OJU47815.1, OJU53935.1, OJU53854.1, OJU54575.1, OJU53160.1, OJU53939.1, OJU50077.1, OJU54120.1, OJU53504.1, OJU52016.1, OJU51424.1, OJU52017.1, OJU41634.1, OJU51421.1, OJU52018.1

Subsystem: Starch and sucrose metabolism